One subsystem of 1946334.0 (lanl/friendlyNets), a genome-scale metabolic model of Chthonomonas sp. UBA2387: 10 reactions and 4 genes.
The model file names no subsystems; reactions are grouped by the subsystem or pathway that their identifiers have in BiGG, VMH, KEGG or MetaCyc, so a group may be only a fragment of its pathway.

1. rxn41452_c0, EC 2.1.1.197
   S-Adenosyl-L-methionine + Malonyl-acyl-carrierprotein- => S-Adenosyl-homocysteine + Malonyl-acp-methyl-ester  (cytosol)

2. 3-oxo-glutaryl-[acp] methyl ester synthase
   Malonyl-acp-methyl-ester + Malonyl-acyl-carrierprotein- <=> CO2 + ACP + 3-Ketoglutaryl-ACP-methyl-ester  (cytosol)
   Genes: MBL8047538.1

3. 3-oxo-glutaryl-[acp] methyl ester reductase, EC 1.1.1.100
   3-Ketoglutaryl-ACP-methyl-ester + NADPH + H+ <=> 3-Hydroxyglutaryl-ACP-methyl-ester + NADP  (cytosol)
   Genes: MBL8049071.1

4. RXN-11477, EC 4.2.1.59
   3-Hydroxyglutaryl-ACP-methyl-ester => H2O + Enoylglutaryl-ACP-methyl-esters  (cytosol)
   Genes: MBL8047284.1

5. RXN-11478, EC 1.3.1.10
   Enoylglutaryl-ACP-methyl-esters + NADPH + H+ <=> Glutaryl-ACP-methyl-esters + NADP  (cytosol)
   Genes: MBL8049109.1

6. RXN-11479, EC 2.3.1.41
   Malonyl-acyl-carrierprotein- + Glutaryl-ACP-methyl-esters => CO2 + ACP + 3-Ketopimeloyl-ACP-methyl-esters  (cytosol)

7. 3-oxo-pimeloyl-[acp] methyl ester reductase, EC 1.1.1.100
   3-Ketopimeloyl-ACP-methyl-esters + NADPH + H+ <=> NADP + 3-hydroxypimeloyl-ACP-methyl-esters  (cytosol)
   Genes: MBL8049071.1

8. RXN-11481, EC 4.2.1.59
   3-hydroxypimeloyl-ACP-methyl-esters => H2O + Enoylpimeloyl-ACP-methyl-esters  (cytosol)
   Genes: MBL8047284.1

9. RXN-11482, EC 1.3.1.10
   Enoylpimeloyl-ACP-methyl-esters + NADPH + H+ <=> O-[S-(6-methoxycarbonylhexanoyl)pantetheine-4'-phosphoryl]-L-serine(1-) residue + NADP  (cytosol)
   Genes: MBL8049109.1

10. biotin synthase, EC 2.8.1.6
   2 S-Adenosyl-L-methionine + L-Cysteine + Dethiobiotin => L-Alanine + 2 L-Methionine + BIOT + 2 5'-Deoxyadenosine  (cytosol)

Subsystem: biotin biosynthesis I